Lysine biosynthesis in Roseburia inulinivorans
Subsystem of 360807.0 (lanl/friendlyNets), a genome-scale metabolic model of Roseburia inulinivorans. It holds 14 reactions and 11 genes.
The model file names no subsystems; reactions are grouped by the subsystem or pathway that their identifiers have in BiGG, VMH, KEGG or MetaCyc, so a group may be only a fragment of its pathway.

reaction | equation | compartment | EC | gene rule | PMID
rxn01973_c0: N-Succinyl-LL-2,6-diaminoheptanedioate amidohydrolase | N-Succinyl-L-2,6-diaminopimelate + H2O ⇌ Succinate + LL-2,6-Diaminopimelate | cytosol | 3.5.1.18 | WP_182384254.1 | -
rxn01974_c0: LL-2,6-Diaminoheptanedioate 2-epimerase | LL-2,6-Diaminopimelate ⇌ meso-2,6-Diaminopimelate | cytosol | 5.1.1.7 | WP_118582995.1 or WP_118582532.1 | -
rxn02011_c0: UDP-N-acetylmuramoyl-L-alanyl-D-glutamate:(L)-meso-2,6-diaminoheptanedioate gamma-ligase (ADP-forming) | UDP-N-acetylmuramoyl-L-alanyl-D-glutamate + ATP + meso-2,6-Diaminopimelate → UDP-N-acetylmuramoyl-L-alanyl-D-gamma-glutamyl-meso-2-6-diaminopimelate + ADP + Phosphate + H+ | cytosol | 6.3.2.13 | WP_118092769.1 or WP_118109375.1 | -
rxn03164_c0: UDP-N-acetylmuramoyl-L-alanyl-D-glutamyl-meso-2,6-diaminoheptanedioate:D-alanyl-D-alanine ligase(ADP-forming) | ATP + Ala-Ala + UDP-N-acetylmuramoyl-L-alanyl-D-gamma-glutamyl-meso-2-6-diaminopimelate → ADP + Phosphate + H+ + UDP-N-acetylmuramoyl-L-alanyl-D-glutamyl-6-carboxy-L-lysyl-D-alanyl- D-alanine | cytosol | 6.3.2.10, 6.3.2.15 | WP_007886064.1 | -
rxn00313_c0: meso-2,6-diaminoheptanedioate carboxy-lyase (L-lysine-forming) | H+ + meso-2,6-Diaminopimelate → CO2 + L-Lysine | cytosol | 4.1.1.20 | WP_118581438.1 or WP_118126900.1 | -
rxn07441_c0: LL-2,6-diaminoheptanedioate:2-oxoglutarate aminotransferase | 2-Oxoglutarate + LL-2,6-Diaminopimelate → tetrahydrodipicolinate + H2O + L-Glutamate + H+ | cytosol | 2.6.1.83 | WP_118127096.1 | -
rxn03086_c0: Acetyl-L,L-diaminopimelate aminotransferase | L-2-Acetamido-6-oxopimelate + L-Glutamate → N-acetyl-LL-2,6-diaminopimelate + 2-Oxoglutarate | cytosol | 2.6.1.- | - | -
rxn01972_c0: N6-Acetyl-LL-2,6-diaminoheptanedioate amidohydrolase | H2O + N-acetyl-LL-2,6-diaminopimelate → Acetate + LL-2,6-Diaminopimelate | cytosol | 3.5.1.47 | - | -
rxn02929_c0: 2,3,4,5-Tetrahydrodipicolinate:NADP+ oxidoreductase | NADP + tetrahydrodipicolinate ⇌ NADPH + H+ + Dihydrodipicolinate | cytosol | 1.3.1.26 | WP_007882481.1 | -
rxn39452_c0: 2,3,4,5-tetrahydrodipicolinate:NADP+ 4-oxidoreductase | H2O + NADP + tetrahydrodipicolinate ⇌ NADPH + H+ + (2S,4S)-4-Hydroxy-2,3,4,5-tetrahydrodipicolinate | cytosol | - | WP_007882481.1 | -
rxn40037_c0: L-aspartate-4-semialdehyde hydro-lyase [adding pyruvate and cyclizing; (2S,4S)-4-hydroxy-2,3,4,5-tetrahydrodipicolinate-forming] | Pyruvate + L-Aspartate4-semialdehyde ⇌ (2S,4S)-4-Hydroxy-2,3,4,5-tetrahydrodipicolinate + H2O + H+ | cytosol | 4.3.3.7 | WP_118579833.1 | -
rxn39451_c0: 2,3,4,5-tetrahydrodipicolinate:NAD+ 4-oxidoreductase | H2O + NAD + tetrahydrodipicolinate ⇌ NADH + H+ + (2S,4S)-4-Hydroxy-2,3,4,5-tetrahydrodipicolinate | cytosol | 1.17.1.8 | WP_007882481.1 | -
rxn03030_c0: Acetyl-CoA:L-2,3,4,5-tetrahydrodipicolinate N2-acetyltransferase | H2O + Acetyl-CoA + tetrahydrodipicolinate → CoA + L-2-Acetamido-6-oxopimelate | cytosol | 2.3.1.89 | - | -
rxn03012_c0: rxn03012 | L-2-Amino-6-oxopimelate → H2O + H+ + tetrahydrodipicolinate | cytosol | 3.5.99.- | - | -

Genes: WP_118582995.1, WP_118582532.1, WP_118092769.1, WP_118109375.1, WP_118581438.1, WP_118126900.1, WP_118127096.1, WP_007886064.1, WP_007882481.1, WP_182384254.1, WP_118579833.1